Streptococcus_danieliae_DSM22233.comb (thh32/MiMiC2): trans, trans-farnesyl diphosphate biosynthesis
Organism: Streptococcus danieliae
3 reactions and 2 genes.
The model file names no subsystems; reactions are grouped by the subsystem or pathway that their identifiers have in BiGG, VMH, KEGG or MetaCyc, so a group may be only a fragment of its pathway.

1. Isopentenyl-diphosphate delta3-delta2-isomerase (rxn00830_c0), EC 5.3.3.2
   Isopentenyldiphosphate <-> DMAPP  (cytosol)
   Genes: NODE_128_length_1959_cov_1.544633_1538_555

2. Dimethylallyl-diphosphate:isopentenyl-diphosphate (rxn01213_c0), EC 2.5.1.1
   Isopentenyldiphosphate + DMAPP <-> H+ + PPi + Geranyldiphosphate  (cytosol)
   Genes: NODE_30_length_3054_cov_1.125966_533_2701

3. Isopentenyl phosphate isomerase (rxn13773_c0), EC 5.3.3.2
   Isopentenyl phosphate <-> DMAP  (cytosol)
   Genes: NODE_128_length_1959_cov_1.544633_1538_555

Genes: NODE_128_length_1959_cov_1.544633_1538_555, NODE_30_length_3054_cov_1.125966_533_2701